One subsystem of output_orthofinder_from_CFT073 (PaulineGHG/aucomana), a genome-scale metabolic model of an organism or community that the file does not name: 3 reactions and 3 genes.

- 3 H2O + GTP → 2 H+ + diphosphate + 2,5-diamino-6-(5-phospho-D-ribosylamino)pyrimidin-4(3H)-one + formate in the cytosol. GTP cyclohydrolase II, encoded by EC042_1402.
- D-erythro-7,8-dihydroneopterin → 6-(hydroxymethyl)-7,8-dihydropterin + glycolaldehyde in the cytosol. Dihydroneopterin aldolase, encoded by EC042_3352.
- 6-(hydroxymethyl)-7,8-dihydropterin + ATP → H+ + (7,8-dihydropterin-6-yl)methyl diphosphate + AMP in the cytosol. 2-amino-4-hydroxy-6- hydroxymethyldihydropteridine pyrophosphokinase, encoded by EC042_0142.

Genes: EC042_1402, EC042_3352, EC042_0142

Subsystem: 6-hydroxymethyl-dihydropterin diphosphate biosynthesis III (Chlamydia)